Transport, Inner Membrane in an organism or community that the file does not name
Subsystem of 17_03182016 (cdanielmachado/kefir_paper), a genome-scale metabolic model of an organism or community that the file does not name. It holds 65 reactions and 22 genes.
The model file names no subsystems; reactions are grouped by the subsystem or pathway that their identifiers have in BiGG, VMH, KEGG or MetaCyc, so a group may be only a fragment of its pathway.

reaction | equation | compartment | EC | gene rule | PMID
1,2 diacylglycerol transport via flipping (periplasm to cytoplasm, n-C12:0) | 1,2-Diacyl-sn-glycerol (didodecanoyl, n-C12:0) [periplasm] => 1,2-Diacyl-sn-glycerol (didodecanoyl, n-C12:0) [cytosol] | several | - | - | -
1,2 diacylglycerol transport via flipping (periplasm to cytoplasm, n-C14:1) | 1,2-Diacyl-sn-glycerol (ditetradec-7-enoyl, n-C14:1) [periplasm] => 1,2-Diacyl-sn-glycerol (ditetradec-7-enoyl, n-C14:1) [cytosol] | several | - | - | -
1,2 diacylglycerol transport via flipping (periplasm to cytoplasm, n-C16:1) | 1,2-Diacyl-sn-glycerol (dihexadec-9-enoyl, n-C16:1) [periplasm] => 1,2-Diacyl-sn-glycerol (dihexadec-9-enoyl, n-C16:1) [cytosol] | several | - | - | -
2-Acyl-sn-glycero-3-phosphoethanolamine (n-C12:0) transporter via facilitated diffusion (periplasm) | 2-Acyl-sn-glycero-3-phosphoethanolamine (n-C12:0) [periplasm] => 2-Acyl-sn-glycero-3-phosphoethanolamine (n-C12:0) [cytosol] | several | - | - | -
2-Acyl-sn-glycero-3-phosphoglycerol (n-C12:0) transporter via facilitated diffusion (periplasm) | 2-Acyl-sn-glycero-3-phosphoglycerol (n-C12:0) [periplasm] => 2-Acyl-sn-glycero-3-phosphoglycerol (n-C12:0) [cytosol] | several | - | - | -
2-Acyl-sn-glycero-3-phosphoglycerol (n-C14:0) transporter via facilitated diffusion (periplasm) | 2-Acyl-sn-glycero-3-phosphoglycerol (n-C14:0) [periplasm] => 2-Acyl-sn-glycero-3-phosphoglycerol (n-C14:0) [cytosol] | several | - | - | -
2-Acyl-sn-glycero-3-phosphoglycerol (n-C14:1) transporter via facilitated diffusion (periplasm) | 2-Acyl-sn-glycero-3-phosphoglycerol (n-C14:1) [periplasm] => 2-Acyl-sn-glycero-3-phosphoglycerol (n-C14:1) [cytosol] | several | - | - | -
2-Acyl-sn-glycero-3-phosphoglycerol (n-C16:0) transporter via facilitated diffusion (periplasm) | 2-Acyl-sn-glycero-3-phosphoglycerol (n-C16:0) [periplasm] => 2-Acyl-sn-glycero-3-phosphoglycerol (n-C16:0) [cytosol] | several | - | - | -
2-Acyl-sn-glycero-3-phosphoglycerol (n-C16:1) transporter via facilitated diffusion (periplasm) | 2-Acyl-sn-glycero-3-phosphoglycerol (n-C16:1) [periplasm] => 2-Acyl-sn-glycero-3-phosphoglycerol (n-C16:1) [cytosol] | several | - | - | -
2-Acyl-sn-glycero-3-phosphoglycerol (n-C18:0) transporter via facilitated diffusion (periplasm) | 2-Acyl-sn-glycero-3-phosphoglycerol (n-C18:0) [periplasm] => 2-Acyl-sn-glycero-3-phosphoglycerol (n-C18:0) [cytosol] | several | - | - | -
2-Acyl-sn-glycero-3-phosphoglycerol (n-C18:1) transporter via facilitated diffusion (periplasm) | 2-Acyl-sn-glycero-3-phosphoglycerol (n-C18:1) [periplasm] => 2-Acyl-sn-glycero-3-phosphoglycerol (n-C18:1) [cytosol] | several | - | - | -
L-arabinose transport via proton antiport (periplasm) | L-Arabinose [cytosol] + H+ [periplasm] => L-Arabinose [periplasm] + H+ [cytosol] | several | - | PROKKA_00195 | -
L-aspartate transport via ABC system (periplasm) | L-Aspartate [periplasm] + ATP [cytosol] + H2O [cytosol] => ADP [cytosol] + L-Aspartate [cytosol] + H+ [cytosol] + Phosphate [cytosol] | several | 3.6.3.21 | PROKKA_02384 or PROKKA_02516 | -
L-aspartate uptake via facillitated diffusion | L-Aspartate [periplasm] <=> L-Aspartate [cytosol] | several | - | - | -
Cellobiose transport via PEPPyr PTS | Cellobiose [extracellular space] + Phosphoenolpyruvate [cytosol] => 6-Phospho-beta-D-glucosyl-(1,4)-D-glucose [cytosol] + Pyruvate [cytosol] | several | - | (PROKKA_01962 and PROKKA_01963) or (PROKKA_00291 and PROKKA_00292 and PROKKA_00294 and PROKKA_01962 and PROKKA_01963) | -
L-Cysteinylglycine (Cys-Gly) transport via ABC system (periplasm) | ATP [cytosol] + Cys Gly [periplasm] + H2O [cytosol] => ADP [cytosol] + Cys Gly [cytosol] + H+ [cytosol] + Phosphate [cytosol] | several | - | PROKKA_02705 | -
Choline transport via ABC system (periplasm) | ATP [cytosol] + Choline [periplasm] + H2O [cytosol] => ADP [cytosol] + Choline [cytosol] + H+ [cytosol] + Phosphate [cytosol] | several | - | PROKKA_00968 | -
CO2 transporter via diffusion (periplasm) | CO2 [periplasm] <=> CO2 [cytosol] | several | - | none (spontaneous) | -
L-cysteine uptake via ABC system (periplasm) | ATP [cytosol] + L-Cysteine [periplasm] + H2O [cytosol] => ADP [cytosol] + L-Cysteine [cytosol] + H+ [cytosol] + Phosphate [cytosol] | several | 3.6.3.21 | PROKKA_00996 or (PROKKA_00995 and PROKKA_00996) | -
Formaldehyde transport via diffusion (periplasm) | Formaldehyde [periplasm] <=> Formaldehyde [cytosol] | several | - | none (spontaneous) | -
Enterochelin transport2 via ABC system periplasm | ATP [cytosol] + Enterochelin [cytosol] + H2O [cytosol] => ADP [cytosol] + Enterochelin [periplasm] + H+ [cytosol] + Phosphate [cytosol] | several | - | PROKKA_00118 or PROKKA_01160 | -
Sn-glycerol-3-phosphocholine transport via ABC system (periplasm) | ATP [cytosol] + Sn-Glycero-3-phosphocholine [periplasm] + H2O [cytosol] => ADP [cytosol] + Sn-Glycero-3-phosphocholine [cytosol] + H+ [cytosol] + Phosphate [cytosol] | several | - | - | -
Sn-glycerol-3-phosphoethanolamine transport via ABC system (periplasm) | ATP [cytosol] + Sn-Glycero-3-phosphoethanolamine [periplasm] + H2O [cytosol] => ADP [cytosol] + Sn-Glycero-3-phosphoethanolamine [cytosol] + H+ [cytosol] + Phosphate [cytosol] | several | - | - | -
Sn-glycerol-3-phosphoglycerol transport via ABC system (periplasm) | ATP [cytosol] + Glycerophosphoglycerol [periplasm] + H2O [cytosol] => ADP [cytosol] + Glycerophosphoglycerol [cytosol] + H+ [cytosol] + Phosphate [cytosol] | several | - | - | -
Sn-glycerol-3-phosphoethanolamine transport via ABC system (periplasm) | ATP [cytosol] + Sn-Glycero-3-phospho-1-inositol [periplasm] + H2O [cytosol] => ADP [cytosol] + Sn-Glycero-3-phospho-1-inositol [cytosol] + H+ [cytosol] + Phosphate [cytosol] | several | - | - | -
Sn-glycerol-3-phosphoserine transport via ABC system (periplasm) | ATP [cytosol] + Glycerophosphoserine [periplasm] + H2O [cytosol] => ADP [cytosol] + Glycerophosphoserine [cytosol] + H+ [cytosol] + Phosphate [cytosol] | several | - | - | -
L-glutamate transport via ABC system (periplasm) | ATP [cytosol] + L-Glutamate [periplasm] + H2O [cytosol] => ADP [cytosol] + L-Glutamate [cytosol] + H+ [cytosol] + Phosphate [cytosol] | several | 3.6.3.21 | PROKKA_02384 or PROKKA_02516 | -
H2O transport via diffusion (periplasm) | H2O [periplasm] <=> H2O [cytosol] | several | - | none (spontaneous) | -
Mercury  Hg2  transport via diffusion  periplasm to cytoplasm | Mercury charged 2 [periplasm] => Mercury charged 2 [cytosol] | several | - | - | -
Cytosine transport in via proton symport  periplasm | 5-Methylcytosine [periplasm] + H+ [periplasm] => 5-Methylcytosine [cytosol] + H+ [cytosol] | several | - | - | -
Melibiose transport in via antiport (periplasm) | H+ [periplasm] + Melibiose [cytosol] => H+ [cytosol] + Melibiose [periplasm] | several | - | PROKKA_00195 | -
L-methionine transport via ABC system (periplasm) | ATP [cytosol] + H2O [cytosol] + L-Methionine [periplasm] => ADP [cytosol] + H+ [cytosol] + L-Methionine [cytosol] + Phosphate [cytosol] | several | - | PROKKA_00961 | -
Phosphatidate transport via ABC system (n-C12:0, periplasm) | ATP [cytosol] + H2O [cytosol] + 1,2-didodecanoyl-sn-glycerol 3-phosphate [cytosol] => ADP [cytosol] + H+ [cytosol] + 1,2-didodecanoyl-sn-glycerol 3-phosphate [periplasm] + Phosphate [cytosol] | several | - | PROKKA_00119 | -
Phosphatidate transport via ABC system (n-C14:1, periplasm) | ATP [cytosol] + H2O [cytosol] + 1,2-ditetradec-7-enoyl-sn-glycerol 3-phosphate [cytosol] => ADP [cytosol] + H+ [cytosol] + 1,2-ditetradec-7-enoyl-sn-glycerol 3-phosphate [periplasm] + Phosphate [cytosol] | several | - | PROKKA_00119 | -
Phosphatidate transport via ABC system (n-C16:1, periplasm) | ATP [cytosol] + H2O [cytosol] + 1,2-dihexadec-9-enoyl-sn-glycerol 3-phosphate [cytosol] => ADP [cytosol] + H+ [cytosol] + 1,2-dihexadec-9-enoyl-sn-glycerol 3-phosphate [periplasm] + Phosphate [cytosol] | several | - | PROKKA_00119 | -
Phosphatidylethanolamine transport via ABC system (n-C12:0, periplasm) | ATP [cytosol] + H2O [cytosol] + Phosphatidylethanolamine (didodecanoyl, n-C12:0) [cytosol] => ADP [cytosol] + H+ [cytosol] + Phosphatidylethanolamine (didodecanoyl, n-C12:0) [periplasm] + Phosphate [cytosol] | several | - | PROKKA_00119 | -
Phosphatidylglycerol transport via ABC system (n-C12:0, periplasm) | ATP [cytosol] + H2O [cytosol] + Phosphatidylglycerol (didodecanoyl, n-C12:0) [cytosol] => ADP [cytosol] + H+ [cytosol] + Phosphatidylglycerol (didodecanoyl, n-C12:0) [periplasm] + Phosphate [cytosol] | several | - | PROKKA_00119 | -
Phosphatidylglycerol transport via ABC system (n-C14:0, periplasm) | ATP [cytosol] + H2O [cytosol] + Phosphatidylglycerol (ditetradecanoyl, n-C14:0) [cytosol] => ADP [cytosol] + H+ [cytosol] + Phosphatidylglycerol (ditetradecanoyl, n-C14:0) [periplasm] + Phosphate [cytosol] | several | - | PROKKA_00119 | -
Phosphatidylglycerol transport via ABC system (n-C14:1, periplasm) | ATP [cytosol] + H2O [cytosol] + Phosphatidylglycerol (ditetradec-7-enoyl, n-C14:1) [cytosol] => ADP [cytosol] + H+ [cytosol] + Phosphatidylglycerol (ditetradec-7-enoyl, n-C14:1) [periplasm] + Phosphate [cytosol] | several | - | PROKKA_00119 | -
Phosphatidylglycerol transport via ABC system (n-C16:0, periplasm) | ATP [cytosol] + H2O [cytosol] + Phosphatidylglycerol (dihexadecanoyl, n-C16:0) [cytosol] => ADP [cytosol] + H+ [cytosol] + Phosphatidylglycerol (dihexadecanoyl, n-C16:0) [periplasm] + Phosphate [cytosol] | several | - | PROKKA_00119 | -
Phosphatidylglycerol transport via ABC system (n-C16:1, periplasm) | ATP [cytosol] + H2O [cytosol] + Phosphatidylglycerol (dihexadec-9-enoyl, n-C16:1) [cytosol] => ADP [cytosol] + H+ [cytosol] + Phosphatidylglycerol (dihexadec-9-enoyl, n-C16:1) [periplasm] + Phosphate [cytosol] | several | - | PROKKA_00119 | -
Phosphatidylglycerol transport via ABC system (n-C18:0, periplasm) | ATP [cytosol] + H2O [cytosol] + Phosphatidylglycerol (dioctadecanoyl, n-C18:0) [cytosol] => ADP [cytosol] + H+ [cytosol] + Phosphatidylglycerol (dioctadecanoyl, n-C18:0) [periplasm] + Phosphate [cytosol] | several | - | PROKKA_00119 | -
Phosphatidylglycerol transport via ABC system (n-C18:1, periplasm) | ATP [cytosol] + H2O [cytosol] + Phosphatidylglycerol (dioctadec-11-enoyl, n-C18:1) [cytosol] => ADP [cytosol] + H+ [cytosol] + Phosphatidylglycerol (dioctadec-11-enoyl, n-C18:1) [periplasm] + Phosphate [cytosol] | several | - | PROKKA_00119 | -
R 3 Hydroxy acid transport diffusion C40   periplasm | (R)-3-Hydroxybutanoate [periplasm] <=> (R)-3-Hydroxybutanoate [cytosol] | several | - | - | -
D-ribose transport via ABC system (periplasm) | ATP [cytosol] + H2O [cytosol] + D-Ribose [periplasm] => ADP [cytosol] + H+ [cytosol] + Phosphate [cytosol] + D-Ribose [cytosol] | several | 3.6.3.17 | PROKKA_01541 or (PROKKA_01292 and PROKKA_01541) | -
Salmochelin S4 transport via ABC system periplasm | ATP [cytosol] + H2O [cytosol] + Salmochelin-S4 [cytosol] => ADP [cytosol] + H+ [cytosol] + Phosphate [cytosol] + Salmochelin-S4 [periplasm] | several | - | PROKKA_00118 or PROKKA_01160 | -
L-tryptophan reversible transport via proton symport (periplasm) | H+ [periplasm] + L-Tryptophan [periplasm] => H+ [cytosol] + L-Tryptophan [cytosol] | several | - | PROKKA_01803 | -
L-tyrosine reversible transport via proton symport (periplasm) | H+ [periplasm] + L-Tyrosine [periplasm] => H+ [cytosol] + L-Tyrosine [cytosol] | several | - | PROKKA_01803 | -
Cadmium (Cd+2) transport out via proton antiport (periplasm) | Cadmium [cytosol] + H+ [periplasm] + Potassium [periplasm] => Cadmium [periplasm] + H+ [cytosol] + Potassium [cytosol] | several | - | PROKKA_00170 | -
Ammonium transport out via K+ antiport (periplasm) | Potassium [cytosol] + Ammonium [periplasm] => Potassium [periplasm] + Ammonium [cytosol] | several | - | - | -
Cobalt transport out via proton antiporter (periplasm) | Co2+ [cytosol] + H+ [periplasm] + Potassium [periplasm] => Co2+ [periplasm] + H+ [cytosol] + Potassium [cytosol] | several | - | PROKKA_00170 | -
Nickel transport out via antiport (periplasm) | H+ [periplasm] + Potassium [periplasm] + Nickel [cytosol] => H+ [cytosol] + Potassium [cytosol] + Nickel [periplasm] | several | - | PROKKA_00170 | -
Zinc transport out via antiport (periplasm) | H+ [periplasm] + Potassium [periplasm] + Zinc [cytosol] => H+ [cytosol] + Potassium [cytosol] + Zinc [periplasm] | several | - | PROKKA_00170 | -
D-arabinose transport via ABC system (periplasm) | D Arabinose [periplasm] + ATP [cytosol] + H2O [cytosol] => ADP [cytosol] + D Arabinose [cytosol] + H+ [cytosol] + Phosphate [cytosol] | several | - | - | -
D-arabinose transport via proton antiport (periplasm) | D Arabinose [cytosol] + H+ [periplasm] => D Arabinose [periplasm] + H+ [cytosol] | several | - | PROKKA_00195 | -
Glycine betaine transport via ABC system (periplasm) | ATP [cytosol] + Glycine betaine [periplasm] + H2O [cytosol] => ADP [cytosol] + Glycine betaine [cytosol] + H+ [cytosol] + Phosphate [cytosol] | several | - | PROKKA_00968 | -
Glycine betaine transport via proton antiport (periplasm) | Glycine betaine [cytosol] + H+ [periplasm] => Glycine betaine [periplasm] + H+ [cytosol] | several | - | - | -
Glutathione export via ABC system (cytoplasm to periplasm) | ATP [cytosol] + Reduced glutathione [cytosol] + H2O [cytosol] => ADP [cytosol] + Reduced glutathione [periplasm] + H+ [cytosol] + Phosphate [cytosol] | several | - | PROKKA_01161 | -
Reduced glutathione via ABC system (periplasm) | ATP [cytosol] + Reduced glutathione [periplasm] + H2O [cytosol] => ADP [cytosol] + Reduced glutathione [cytosol] + H+ [cytosol] + Phosphate [cytosol] | several | - | PROKKA_02705 | -
Lactose transport via proton aniport (periplasm) | H+ [periplasm] + Lactose [cytosol] => H+ [cytosol] + Lactose [periplasm] | several | - | PROKKA_00195 | -
Lactose transport via proton symport (periplasm) | H+ [periplasm] + Lactose [periplasm] => H+ [cytosol] + Lactose [cytosol] | several | - | - | -
OxalateH antiporter  periplasm | H+ [periplasm] + Oxalate [cytosol] => H+ [cytosol] + Oxalate [periplasm] | several | - | - | -
Oxalate:Formate antiporter (periplasm) | Formate [cytosol] + Oxalate [periplasm] <=> Formate [periplasm] + Oxalate [cytosol] | several | - | PROKKA_02656 | -
L-phenylalanine reversible transport via proton symport (periplasm) | H+ [periplasm] + L-Phenylalanine [periplasm] => H+ [cytosol] + L-Phenylalanine [cytosol] | several | - | PROKKA_01803 | -
L-phenylalanine transport out (periplasm) | L-Phenylalanine [cytosol] => L-Phenylalanine [periplasm] | several | - | - | -

Genes: PROKKA_00195, PROKKA_02384, PROKKA_02516, PROKKA_00170, PROKKA_01962, PROKKA_01963, PROKKA_00291, PROKKA_00292, PROKKA_00294, PROKKA_02705, PROKKA_00968, PROKKA_00996, PROKKA_00995, PROKKA_00118, PROKKA_01160, PROKKA_01161, PROKKA_00961, PROKKA_02656, PROKKA_00119, PROKKA_01803, PROKKA_01541, PROKKA_01292